Pathway: Carbon fixation pathways in prokaryotes - Escherichia coli O55:H7 CB9615 (EPEC)
KEGG pathway eok00720
Organism: Escherichia coli O55:H7 CB9615 (EPEC) (Prokaryotes > Bacteria > Enterobacteria > Escherichia)
The steps and any description are KEGG's general ones. This genome's genes are matched to them by orthology.
Class: Metabolism > Energy metabolism

Carbon fixation is an important pathway for autotrophs living in various environments. Plants and cyanobacteria fix CO2 as organic compounds using solar energy mainly by the reductive pentose phosphate cycle (also called Calvin cycle, Calvin-Benson cycle, or Calvin-Benson-Bassham cycle). There are, at least, five additional carbon fixation pathways known to exist in autotrophic bacteria and archaea, which differ in reducing compounds, energy source, and oxygen sensitivity of enzymes. (i) The reductive citric acid cycle (Arnon-Buchanan cycle) is found in microaerophiles and anaerobes, such as green sulfur bacteria. In one complete turn of this cycle, four molecules of CO2 are fixed by the enzymes that are sensitive to oxygen, resulting in the production of one molecule of oxaloacetate, which is itself an intermediate of the cycle. (ii) The reductive acetyl-CoA pathway (Wood-Ljungdahl pathway) is found in strictly anaerobic bacteria and archaea (Proteobacteria, Planctomycetes, Spirochaetes, and Euryarchaeota), some of which are methane-forming. A bifunctional enzyme, carbon monoxide dehydrogenase/acetyl-CoA synthase, catalyzes the reactions from CO2 to CO and from CO2 to a methyl group, and then to generate acetyl-CoA. (iii) The 3-hydroxypropionate bicycle is found in some green non-sulphur bacteria of the family Chloroflexaceae. In one complete turn of this bicycle, three molecules of bicarbonate are converted into one molecule of pyruvate. In addition, this bicycle provides the secondary benefit of useful intermediates for biosynthesis: acetyl-CoA, glyoxylate, and succinyl-CoA. (iv) The hydroxypropionate-hydroxybutyrate cycle is found in aerobic Crenarchaeota, Acidianus, Metallosphaera, and Sulfolobales. Some of the intermediates and the carboxylation reactions are the same as in the 3-hydroxypropionate bicycle. One complete turn of this cycle generates two molecules of acetyl-CoA, one of which is reutilized in the the cycle and the other is removed for cell material biosynthesis. (v) The dicarboxylate-hydroxybutyrate cycle was named after its intermediates: succinate (a kind of dicarboxylate) and hydroxybutyrate. This cycle has been found only in Ignicoccus hospitals, a strictly anaerobic hyperthermophilic archaea. Recent genome study suggests that this cycle may exist in Desulfurococcales (to which Ignicoccus belongs) and Thermoproteales (a taxon close to the origin of archaea). The first half of the cycle, from acetyl-CoA to succinate-CoA, corresponds to the reductive citric acid cycle and the latter half of the cycle, from succinate-CoA to two molecules of acetyl-CoA, corresponds to the hydroxypropionate-hydroxybutyrate cycle.

Phosphate acetyltransferase-acetate kinase pathway, acetyl-CoA => acetate (module M00579, complete in this genome):
(1) Acetyl-CoA <=> Acetyl phosphate. Acetyl-CoA + Orthophosphate <=> CoA + Acetyl phosphate (R00230, EC 2.3.1.8). Catalysed by phosphate acetyltransferase: pta (G2583_2834).
(2) Acetyl phosphate <=> Acetate. ATP + Acetate <=> ADP + Acetyl phosphate (R00315, EC 2.7.2.1). Catalysed by acetate kinase: ackA (G2583_2833).

Reductive citrate cycle (Arnon-Buchanan cycle) (module M00173, partly present):
(1) Acetyl-CoA => Pyruvate. 2 Reduced ferredoxin + Acetyl-CoA + CO2 + 2 H+ <=> 2 Oxidized ferredoxin + Pyruvate + CoA (R01196, EC 1.2.7.1). Catalysed by pyruvate-ferredoxin/flavodoxin oxidoreductase: ydbK (G2583_1754). Alternatively: Pyruvate + CoA + Oxidized flavodoxin <=> Acetyl-CoA + CO2 + Reduced flavodoxin (R10866, EC 1.2.8.1). Catalysed by pyruvate-ferredoxin/flavodoxin oxidoreductase: ydbK.
(2) Pyruvate => Phosphoenolpyruvate. ATP + Pyruvate + H2O <=> AMP + Phosphoenolpyruvate + Orthophosphate (R00199, EC 2.7.9.2). Catalysed by pyruvate, water dikinase: pps (G2583_2099).
(3) Phosphoenolpyruvate => Oxaloacetate. Orthophosphate + Oxaloacetate <=> H2O + Phosphoenolpyruvate + CO2 (R00345, EC 4.1.1.31). Catalysed by phosphoenolpyruvate carboxylase: ppc (G2583_4768).
(4) Oxaloacetate => (S)-Malate. (S)-Malate + NAD+ <=> Oxaloacetate + NADH + H+ (R00342, EC 1.1.1.37). Catalysed by malate dehydrogenase: mdh (G2583_3956).
(5) (S)-Malate <=> Fumarate. (S)-Malate <=> Fumarate + H2O (R01082, EC 4.2.1.2). Catalysed by fumarate hydratase D: ydhZ (G2583_2070); fumarate hydratase, class I: fumA (G2583_0888), fumA (G2583_2006), fumB (G2583_4948); fumarate hydratase, class II: fumC (G2583_2005); fumarate hydratase E: yggD (G2583_3588).
(6) Fumarate <=> Succinate. Quinone + Succinate <=> Hydroquinone + Fumarate (R02164, EC 1.3.5.1). Catalysed by succinate dehydrogenase flavoprotein subunit: sdhA (G2583_0878); succinate dehydrogenase iron-sulfur subunit: sdhB (G2583_0879); succinate dehydrogenase cytochrome b subunit: sdhC (G2583_0876); succinate dehydrogenase membrane anchor subunit: sdhD (G2583_0877); succinate dehydrogenase flavoprotein subunit: frdA (G2583_4983); succinate dehydrogenase iron-sulfur subunit: frdB (G2583_4982); succinate dehydrogenase subunit C: frdC (G2583_4981); succinate dehydrogenase subunit D: frdD (G2583_4980).
(7) Succinate => Succinyl-CoA. ATP + Succinate + CoA <=> ADP + Orthophosphate + Succinyl-CoA (R00405, EC 6.2.1.5). Catalysed by succinyl-CoA synthetase alpha subunit: sucD (G2583_0884); succinyl-CoA synthetase beta subunit: sucC (G2583_0883).
(8) Succinyl-CoA => 2-Oxoglutarate. Reaction R01197. No gene is listed for this step.
(9) 2-Oxoglutarate => Isocitrate. Isocitrate + NADP+ <=> 2-Oxoglutarate + CO2 + NADPH + H+ (R00267, EC 1.1.1.42). Catalysed by isocitrate dehydrogenase: icd (G2583_1412).
(10) Isocitrate => cis-Aconitate. Isocitrate <=> cis-Aconitate + H2O (R01900, EC 4.2.1.3). Catalysed by aconitate hydratase 2 / 2-methylisocitrate dehydratase: acnB (G2583_0122); aconitate hydratase A / 2-methylisocitrate dehydratase: acnA (G2583_1617).
(11) cis-Aconitate => Citrate. Citrate <=> cis-Aconitate + H2O (R01325, EC 4.2.1.3). Catalysed by aconitate hydratase 2 / 2-methylisocitrate dehydratase: acnB; aconitate hydratase A / 2-methylisocitrate dehydratase: acnA.
(12) Citrate => (3S)-Citryl-CoA. Reaction R01322. No gene is listed for this step.
(13) (3S)-Citryl-CoA => Oxaloacetate + Acetyl-CoA. Reaction R00354. No gene is listed for this step.

Further reactions:
Acetyl-CoA => Malonyl-CoA. ATP + Acetyl-CoA + HCO3- <=> ADP + Orthophosphate + Malonyl-CoA (R00742, EC 6.4.1.2). Catalysed by acetyl-CoA carboxylase, biotin carboxylase subunit: accC (G2583_3975); acetyl-CoA carboxylase carboxyl transferase subunit alpha: accA (G2583_0188); acetyl-CoA carboxylase carboxyl transferase subunit beta: accD (G2583_2853); acetyl-CoA carboxylase biotin carboxyl carrier protein: accB (G2583_3974).
(R)-Methylmalonyl-CoA <=> Succinyl-CoA (R00833, EC 5.4.99.2). Catalysed by methylmalonyl-CoA mutase: scpA (G2583_3571).
Acetoacetyl-CoA => Acetyl-CoA. 2 Acetyl-CoA <=> CoA + Acetoacetyl-CoA (R00238, EC 2.3.1.9). Catalysed by acetyl-CoA C-acetyltransferase: yqeF (G2583_3501).
10-Formyltetrahydrofolate => 5,10-Methenyltetrahydrofolate. 5,10-Methenyltetrahydrofolate + H2O <=> 10-Formyltetrahydrofolate + H+ (R01655, EC 3.5.4.9). Catalysed by methylenetetrahydrofolate dehydrogenase (NADP+) / methenyltetrahydrofolate cyclohydrolase: folD (G2583_0649).
5,10-Methenyltetrahydrofolate => 5,10-Methylenetetrahydrofolate. 5,10-Methylenetetrahydrofolate + NADP+ <=> 5,10-Methenyltetrahydrofolate + NADPH (R01220, EC 1.5.1.5). Catalysed by methylenetetrahydrofolate dehydrogenase (NADP+) / methenyltetrahydrofolate cyclohydrolase: folD.
5,10-Methylenetetrahydrofolate => 5-Methyltetrahydrofolate. 5-Methyltetrahydrofolate + NAD+ <=> 5,10-Methylenetetrahydrofolate + NADH + H+ (R07168, EC 1.5.1.54). Catalysed by methylenetetrahydrofolate reductase (NADH): metF (G2583_4753).
Acetate => Acetyl-CoA. ATP + Acetate + CoA <=> AMP + Diphosphate + Acetyl-CoA (R00235, EC 6.2.1.1). Catalysed by acetyl-CoA synthetase: acs (G2583_4894).

Compounds on the reference map, across all species:
CO2; Pyruvate; Acetyl-CoA; 2-Oxoglutarate; Acetate; Oxaloacetate; Succinate; Glyoxylate; Formate; Phosphoenolpyruvate; Malonyl-CoA; Succinyl-CoA; Propanoyl-CoA; Tetrahydrofolate; Fumarate; 5,10-Methylenetetrahydrofolate; (S)-Malate; Citrate; 3-Oxopropanoate; Acetyl phosphate; Succinate semialdehyde; 10-Formyltetrahydrofolate; CO; HCO3-; Isocitrate; Acetoacetyl-CoA; cis-Aconitate; 5-Methyltetrahydrofolate; 5,10-Methenyltetrahydrofolate; (3S)-Citryl-CoA; (S)-Methylmalonyl-CoA; Crotonoyl-CoA; Propenoyl-CoA; 4-Hydroxybutanoic acid; (3S)-Citramalyl-CoA; 3-Hydroxypropanoate; (S)-3-Hydroxybutanoyl-CoA; (R)-Methylmalonyl-CoA; L-Malyl-CoA; 3-Hydroxypropionyl-CoA; L-erythro-3-Methylmalyl-CoA; 2-Methylfumaryl-CoA; 4-Hydroxybutyryl-CoA; 3-Methylfumaryl-CoA

Modules complete in this genome:
Phosphate acetyltransferase-acetate kinase pathway, acetyl-CoA => acetate (M00579)

Related pathways:
Carbon fixation by Calvin cycle
